One subsystem of EMBL GEMs Vibrio fluvialis ATCC 33809, a genome-scale metabolic model of Vibrio fluvialis ATCC 33809: 5 reactions and 3 genes.
The model file names no subsystems; reactions are grouped by the subsystem or pathway that their identifiers have in BiGG, VMH, KEGG or MetaCyc, so a group may be only a fragment of its pathway.

reaction | equation | compartment | EC | gene rule | PMID
Acetyl CoA C acyltransferase  decanoyl CoA | Acetyl-CoA + Decanoyl CoA ⇌ 3-Oxododecanoyl-CoA + CoA | cytosol | 2.3.1.16 | - | -
Acetyl CoA C acyltransferase  dodecanoyl CoA | Acetyl-CoA + Dodecanoyl CoA n C120CoA ⇌ 3-Oxotetradecanoyl-CoA + CoA | cytosol | - | - | -
Acyl CoA dehydrogenase  decanoyl CoA | NAD+ + Decanoyl CoA ⇌ Trans-Dec-2-enoyl-CoA + H+ + NADH | cytosol | 1.1.1, 1.3.99.3 | AL536_RS27935 [WP_055453208_1] | -
Acyl CoA dehydrogenase  dodecanoyl CoA | NAD+ + Dodecanoyl CoA n C120CoA ⇌ H+ + NADH + Trans Dodec 2 enoyl CoA | cytosol | - | AL536_RS27935 [WP_055453208_1] | -
B-ketoacyl synthetase (n-C14:0) | Acetyl-CoA + 17 H+ + 6 Malonyl-CoA + 12 NADPH → 6 CO2 + 7 CoA + 5 H2O + 12 NADP+ + Tetradecanoate (n-C14:0) | cytosol | 2.3.1.41 | AL536_RS25030 [WP_061055494_1] and AL536_RS34455 [WP_061057200_1] | -

Subsystem: Lipids